AGORA2 Coprococcus nov ERR2230098: Histidine metabolism
Organism: Coprococcus nov ERR2230098
11 reactions and 12 genes.

- ATP + 5-Phospho-alpha-D-ribose 1-diphosphate -> Diphosphate + 1-(5-Phosphoribosyl)-ATP in the cytosol. ATP phosphoribosyltransferase (EC 2.4.2.17), encoded by ERR2230098.contigs.RAST.CDS.3068 or (unknown gene and ERR2230098.contigs.RAST.CDS.3069).
- H2O + 1-(5-Phosphoribosyl)-ATP -> H+ + Diphosphate + 1-(5-Phosphoribosyl)-AMP in the cytosol. phosphoribosyl-ATP pyrophosphatase (EC 3.6.1.31), encoded by unknown gene and ERR2230098.contigs.RAST.CDS.3064.
- H2O + 1-(5-Phosphoribosyl)-AMP -> 1-(5-Phosphoribosyl)-5-[(5-phosphoribosylamino)methylideneamino]imidazole-4-carboxamide in the cytosol. phosphoribosyl-AMP cyclohydrolase (EC 3.5.4.19), encoded by unknown gene and ERR2230098.contigs.RAST.CDS.3064.
- 1-(5-Phosphoribosyl)-5-[(5-phosphoribosylamino)methylideneamino]imidazole-4-carboxamide <-> 5-[(5-phospho-1-deoxyribulos-1-ylamino)methylideneamino]-1-(5-phosphoribosyl)imidazole-4-carboxamide in the cytosol. 1-(5-phosphoribosyl)-5-[(5-phosphoribosylamino)methylideneamino)imidazole-4-carboxamide isomerase (EC 5.3.1.16), encoded by ERR2230098.contigs.RAST.CDS.3065 or ERR2230098.contigs.RAST.CDS.3227.
- L-glutamine + 5-[(5-phospho-1-deoxyribulos-1-ylamino)methylideneamino]-1-(5-phosphoribosyl)imidazole-4-carboxamide -> 5-Amino-1-(5-Phospho-D-ribosyl)imidazole-4-carboxamide + D-erythro-1-(Imidazol-4-yl)glycerol 3-phosphate + L-glutamate + H+ in the cytosol. Imidazole-glycerol-3-phosphate synthase (EC 2.4.2.-), encoded by ERR2230098.contigs.RAST.CDS.3131 and ERR2230098.contigs.RAST.CDS.3130.
- D-erythro-1-(Imidazol-4-yl)glycerol 3-phosphate -> H2O + 3-(Imidazol-4-yl)-2-oxopropyl phosphate in the cytosol. imidazoleglycerol-phosphate dehydratase (EC 4.2.1.19), encoded by ERR2230098.contigs.RAST.CDS.3066.
- 2-Oxoglutarate + L-Histidinol phosphate <-> L-glutamate + 3-(Imidazol-4-yl)-2-oxopropyl phosphate in the cytosol. Histidinol-phosphate aminotransferase (EC 2.6.1.9), encoded by unknown gene and ERR2230098.contigs.RAST.CDS.1739.
- H2O + L-Histidinol phosphate -> L-Histidinol + phosphate in the cytosol. histidinol-phosphatase (EC 3.1.3.15), encoded by ERR2230098.contigs.RAST.CDS.1257.
- L-Histidinol + NAD+ <-> H+ + L-Histidinal + NADH in the cytosol. L-histidinol:NAD+ oxidoreductase, encoded by ERR2230098.contigs.RAST.CDS.3067.
- H2O + L-Histidinal + NAD+ -> 2 H+ + L-histidine + NADH in the cytosol. L-histidinal:NAD+ oxidoreductase, encoded by ERR2230098.contigs.RAST.CDS.3067.
- H2O + imidazole-4-acetaldehyde + NAD+ -> 2 H+ + imidazol-4-ylacetate + NADH in the cytosol. Imidazole Acetaldeyde Dehydrogenase (EC 1.2.1.3), encoded by ERR2230098.contigs.RAST.CDS.1741.